AGORA2 Streptococcus agalactiae GB00206: Bile acid metabolism
Organism: Streptococcus agalactiae GB00206
3 reactions and 8 genes.

1. Glycodeoxycholate hydrolysis by bile salt hydrolase (EC 3.5.1.24) (GDCABSHe)
   Glycodeoxycholic Acid + H2O → deoxycholic acid + Glycine + H+  (extracellular space)
   Genes: WP_000192161.1 or WP_001866146.1 or QOR44_RS00735 [WP_001231504.1] or QOR44_RS09060 [WP_000842268.1] or WP_001001965.1 or WP_001254339.1 or SAG0316_RS114265

2. rxn03289 (HC01459OR)
   3alpha,7alpha,12alpha,24-Tetrahydroxy-5beta-cholestanoyl-CoA + NAD+ ⇌ 3alpha,7alpha,12alpha-trihydroxy-24-oxo-5beta-cholestan-26-oyl-CoA(4-) + H+ + NADH  (cytosol)
   Genes: SAG0316_RS117675

3. Taurodeoxycholate hydrolysis by bile salt hydrolase (EC 3.5.1.24) (TDCABSHe)
   H2O + Taurodeoxycholic acid → deoxycholic acid + Taurine  (extracellular space)
   Genes: QOR44_RS09060 [WP_000842268.1] or WP_000192161.1 or QOR44_RS00735 [WP_001231504.1] or WP_001866146.1 or WP_001254339.1 or SAG0316_RS114265 or WP_001001965.1

Genes: WP_000192161.1, WP_001866146.1, QOR44_RS00735, QOR44_RS09060, WP_001001965.1, WP_001254339.1, SAG0316_RS114265, SAG0316_RS117675